Magnetospirillum magneticum AMB-1 (ModelSEED/ProjectNotebooks): Methane metabolism
Organism: Paramagnetospirillum magneticum
3 reactions and 5 genes.
The model file names no subsystems; reactions are grouped by the subsystem or pathway that their identifiers have in BiGG, VMH, KEGG or MetaCyc, so a group may be only a fragment of its pathway.

- D-fructose-1,6-bisphosphate <-> Glycerone-phosphate + Glyceraldehyde3-phosphate in the cytosol. D-Fructose-1,6-bisphosphate D-glyceraldehyde-3-phosphate-lyase (EC 4.1.2.13), encoded by peg_1231.
- D-fructose-6-phosphate + ATP <-> ADP + D-fructose-1,6-bisphosphate in the cytosol. ATP:D-fructose-6-phosphate 1-phosphotransferase (EC 2.7.1.11), encoded by peg_2023.
- H2O + D-fructose-1,6-bisphosphate -> Phosphate + D-fructose-6-phosphate + H+ in the cytosol. D-Fructose-1,6-bisphosphate 1-phosphohydrolase (EC 3.1.3.11), encoded by peg_3340 or peg_1233 or peg_2358.